One subsystem of Path2Models BMID000000140281, a genome-scale metabolic model of Thermocrinis albus (strain DSM 14484 / JCM 11386 / HI 11/12): 50 reactions and 57 genes.
The model assigns no subsystems; reactions are grouped by the KEGG pathway of their KEGG reaction, so a group may be only a fragment of its pathway. Arrows are two-way because the pipeline did not curate directions.

1. ATP:UMP phosphotransferase, EC 2.7.4.14, 2.7.4.22, 2.7.4.25, 2.7.4.4
   UDP + ADP ⇌ ATP + UMP(2-)  (intracellular)
   Genes: Thal_1485 or Thal_0452 or MetaCyc_GHKY_461_MONOMER or MetaCyc_GHKY_1531_MONOMER
   KEGG R00158

2. Uridine 5'-monophosphate phosphohydrolase, EC 3.1.3.1, 3.1.3.2, 3.1.3.25, 3.1.3.31, 3.1.3.5, 3.1.4.16
   H2O + UMP(2-) ⇌ uridine + phosphate  (intracellular)
   Genes: Thal_1481
   KEGG R00963

3. GTP:uridine 5'-phosphotransferase, EC 2.7.1.48
   H(+) + uridine + GTP ⇌ H(+) + GDP(2-) + UMP(2-)  (intracellular)
   KEGG R00968

4. GTP:cytidine 5'-phosphotransferase, EC 2.7.1.-, 2.7.1.48
   H(+) + cytidine + GTP ⇌ H(+) + GDP(2-) + CMP  (intracellular)
   KEGG R00517

5. orotidine-5'-phosphate carboxy-lyase (UMP-forming), EC 4.1.1.23
   H(+) + orotidine 5'-phosphate(3-) ⇌ CO(2) + UMP(2-)  (intracellular)
   Genes: Thal_1024 or MetaCyc_GHKY_1061_MONOMER
   KEGG R00965

6. Uridine triphosphate pyrophosphohydrolase, EC 3.1.3.31, 3.1.4.1, 3.6.1.19, 3.6.1.23, 3.6.1.8, 3.6.1.9
   H(+) + diphosphate(3-) + UMP(2-) ⇌ UTP (3-) + H2O  (intracellular)
   Genes: Thal_0353 or Thal_0783
   KEGG R00662

7. UTP:RNA uridylyltransferase, EC 2.7.7.48, 2.7.7.52, 2.7.7.6
   diphosphate(3-) + A 3'-phosphopolynucleotide ⇌ UTP (3-) + A 3'-phosphopolynucleotide  (intracellular)
   Genes: Thal_0466 or Thal_0624 or Thal_0625 or Thal_0742
   KEGG R00443

8. polyribonucleotide:phosphate uridylyltransferase, EC 2.7.7.8
   UDP + A 3'-phosphopolynucleotide ⇌ A 3'-phosphopolynucleotide + phosphate  (intracellular)
   Genes: Thal_0773
   KEGG R00438

9. CTP:RNA cytidylyltransferase (DNA-directed), EC 2.7.7.48, 2.7.7.6
   A 3'-phosphopolynucleotide + CTP(3-) ⇌ diphosphate(3-) + A 3'-phosphopolynucleotide  (intracellular)
   Genes: Thal_0466 or Thal_0624 or Thal_0625 or Thal_0742
   KEGG R00442

10. polyribonucleotide:phosphate cytidylyltransferase, EC 2.7.7.8
   CDP + A 3'-phosphopolynucleotide ⇌ A 3'-phosphopolynucleotide + phosphate  (intracellular)
   Genes: Thal_0773
   KEGG R00440

11. Orotidine-5'-phosphate:diphosphate phospho-alpha-D-ribosyl-transferase, EC 2.4.2.10
   orotate + 5-phosphoribosyl diphosphate ⇌ diphosphate(3-) + orotidine 5'-phosphate(3-)  (intracellular)
   Genes: Thal_1476 or MetaCyc_GHKY_1520_MONOMER
   KEGG R01870

12. Deoxycytidine triphosphate:DNA deoxynucleotidyltransferase (DNA-directed), EC 2.7.7.7
   diphosphate(3-) + DNA ⇌ dCTP(3-) + DNA  (intracellular)
   Genes: Thal_0208 or Thal_0304 or Thal_0315 or Thal_0789 or Thal_0911 or Thal_0955 or Thal_1223 or Thal_1246
   KEGG R00377

13. ATP:dCDP phosphotransferase, EC 2.7.4.6
   H(+) + ATP + dCDP ⇌ dCTP(3-) + ADP  (intracellular)
   Genes: Thal_0557 or MetaCyc_GHKY_568_MONOMER
   KEGG R02326

14. dCTP aminohydrolase, EC 3.5.4.13, 3.5.4.14
   H(+) + H2O + dCTP(3-) ⇌ NH4(+) + dUTP(3-)  (intracellular)
   Genes: Thal_0541 or MetaCyc_GHKY_551_MONOMER
   KEGG R02325

15. dUTP nucleotidohydrolase, EC 3.6.1.19, 3.6.1.23
   H2O + dUTP(3-) ⇌ H(+) + diphosphate(3-) + dUMP  (intracellular)
   Genes: Thal_0772 or Thal_0353 or Thal_0783 or MetaCyc_GHKY_793_MONOMER
   KEGG R02100

16. 5,10-methylenetetrahydrofolate,NADPH:dUMP C-methyltransferase, EC 2.1.1.148
   H(+) + (6R)-5,10-methylenetetrahydrofolate + dUMP + NADPH ⇌ dTMP + NADP(+) + (6S)-5,6,7,8-tetrahydrofolate  (intracellular)
   Genes: Thal_0890 or MetaCyc_GHKY_918_MONOMER
   KEGG R06613

17. ATP:dTMP phosphotransferase, EC 2.7.4.12, 2.7.4.9
   dTDP + ADP ⇌ dTMP + ATP  (intracellular)
   Genes: Thal_1224 or MetaCyc_GHKY_1265_MONOMER
   KEGG R02094

18. Thymidylate 5'-phosphohydrolase, EC 3.1.3.35, 3.1.3.5
   H2O + dTMP ⇌ thymidine + phosphate  (intracellular)
   Genes: Thal_1481
   KEGG R01569

19. ATP:thymidine 5'-phosphotransferase, EC 2.7.1.21
   H(+) + dTMP + ADP ⇌ ATP + thymidine  (intracellular)
   KEGG R01567

20. thymidine:phosphate deoxy-alpha-D-ribosyltransferase, EC 2.4.2.2, 2.4.2.4
   thymidine + phosphate ⇌ thymine + 2-deoxy-alpha-D-ribose 1-phosphate(2-)  (intracellular)
   KEGG R01570

21. 5,10-Methylenetetrahydrofolate:dUMP C-methyltransferase, EC 2.1.1.45
   (6R)-5,10-methylenetetrahydrofolate + dUMP ⇌ dTMP + dihydrofolate(2-)  (intracellular)
   KEGG R02101

22. NADPH:oxidized-thioredoxin oxidoreductase, EC 1.6.4.5, 1.8.1.9
   H(+) + thioredoxin disulfide + NADPH ⇌ thioredoxin + NADP(+)  (intracellular)
   Genes: Thal_1356 or Thal_1447 or MetaCyc_GHKY_1398_MONOMER or MetaCyc_GHKY_1491_MONOMER
   KEGG R02016

23. 2'-Deoxyuridine 5'-diphosphate:oxidized-thioredoxin 2'-oxidoreductase, EC 1.17.4.1
   thioredoxin + UDP ⇌ thioredoxin disulfide + H2O + dUDP  (intracellular)
   Genes: Thal_0688 or Thal_0689 or MetaCyc_GHKY_707_MONOMER or MetaCyc_GHKY_708_MONOMER
   KEGG R02018

24. ATP:dUDP phosphotransferase, EC 2.7.4.6
   H(+) + ATP + dUDP ⇌ dUTP(3-) + ADP  (intracellular)
   Genes: Thal_0557
   KEGG R02331

25. ATP:dUMP phosphotransferase, EC 2.7.4.14, 2.7.4.22, 2.7.4.25, 2.7.4.4, 2.7.4.9, 2.7.4.-
   dUDP + ADP ⇌ dUMP + ATP  (intracellular)
   Genes: Thal_1224
   KEGG R02098

26. 2'-Deoxycytidine diphosphate:oxidized-thioredoxin 2'-oxidoreductase, EC 1.17.4.1
   thioredoxin + CDP ⇌ thioredoxin disulfide + H2O + dCDP  (intracellular)
   Genes: Thal_0688 or Thal_0689
   KEGG R02024

27. ATP:dCMP phosphotransferase, EC 2.7.4.14, 2.7.4.25, 2.7.4.-
   dCDP + ADP ⇌ dCMP(2-) + ATP  (intracellular)
   Genes: Thal_0452 or MetaCyc_GHKY_461_MONOMER
   KEGG R01665

28. 2'-Deoxycytidine 5'-monophosphate phosphohydrolase, EC 3.1.3.-, 3.1.3.5
   H2O + dCMP(2-) ⇌ 2'-deoxycytidine + phosphate  (intracellular)
   Genes: Thal_1481
   KEGG R01664

29. dCDP nucleotidohydrolase, EC 3.6.1.12, 3.6.1.15, 3.6.1.19, 3.6.1.6, 3.6.1.9
   H2O + dCDP ⇌ H(+) + dCMP(2-) + phosphate  (intracellular)
   Genes: Thal_0452
   KEGG R01667

30. deoxythymidine triphosphate:DNA deoxynucleotidyltransferase (DNA-directed), EC 2.7.7.7
   diphosphate(3-) + DNA ⇌ dTTP(3-) + DNA  (intracellular)
   Genes: Thal_0208 or Thal_0304 or Thal_0315 or Thal_0789 or Thal_0911 or Thal_0955 or Thal_1223 or Thal_1246
   KEGG R00378

31. ATP:dTDP phosphotransferase, EC 2.7.4.6
   H(+) + dTDP + ATP ⇌ dTTP(3-) + ADP  (intracellular)
   Genes: Thal_0557 or MetaCyc_GHKY_568_MONOMER
   KEGG R02093

32. UMP:diphosphate phospho-alpha-D-ribosyltransferase, EC 2.4.2.9
   uracil + 5-phosphoribosyl diphosphate ⇌ diphosphate(3-) + UMP(2-)  (intracellular)
   KEGG R00966

33. ATP:uridine 5'-phosphotransferase, EC 2.7.1.48
   H(+) + ADP + UMP(2-) ⇌ uridine + ATP  (intracellular)
   KEGG R00964

34. Uridine:phosphate alpha-D-ribosyltransferase, EC 2.4.2.2, 2.4.2.3
   uridine + phosphate ⇌ uracil + alpha-D-ribose 1-phosphate(2-)  (intracellular)
   KEGG R01876

35. Cytosine aminohydrolase, EC 3.5.4.1
   H(+) + H2O + cytosine ⇌ NH4(+) + uracil  (intracellular)
   KEGG R00974

36. CTP aminohydrolase, EC 3.5.4.13
   H(+) + H2O + CTP(3-) ⇌ UTP (3-) + NH4(+)  (intracellular)
   Genes: Thal_0541
   KEGG R00568

37. UTP:ammonia ligase (ADP-forming), EC 6.3.4.2
   2 H(+) + CTP(3-) + ADP + phosphate ⇌ UTP (3-) + NH4(+) + ATP  (intracellular)
   Genes: Thal_0435
   KEGG R00571

38. Cytidine aminohydrolase, EC 3.5.4.5
   H(+) + H2O + cytidine ⇌ NH4(+) + uridine  (intracellular)
   KEGG R01878

39. ATP:UDP phosphotransferase, EC 2.7.4.6
   H(+) + UDP + ATP ⇌ UTP (3-) + ADP  (intracellular)
   Genes: Thal_0557 or MetaCyc_GHKY_568_MONOMER
   KEGG R00156

40. UTP:L-glutamine amido-ligase (ADP-forming), EC 6.3.4.2
   2 H(+) + CTP(3-) + ADP + L-glutamate + phosphate ⇌ UTP (3-) + H2O + ATP + L-glutamine zwitterion  (intracellular)
   Genes: Thal_0435 or MetaCyc_GHKY_443_MONOMER
   KEGG R00573

41. hydrogen-carbonate:L-glutamine amido-ligase (ADP-forming, carbamate-phosphorylating), EC 6.3.5.5
   H2O + 2 ATP + L-glutamine zwitterion + bicarbonate ⇌ 2 H(+) + carbamoyl phosphate(2-) + 2 ADP + L-glutamate + phosphate  (intracellular)
   Genes: Thal_0163 or Thal_0850 or Thal_1511 or MetaCyc_GHKY_876_MONOMER or MetaCyc_GHKY_971_MONOMER or MetaCyc_GHKY_1557_MONOMER
   KEGG R00575

42. carbamoyl-phosphate:L-aspartate carbamoyltransferase, EC 2.1.3.2
   H(+) + N-carbamoyl-L-aspartate(2-) + phosphate ⇌ carbamoyl phosphate(2-) + L-aspartate(1-)  (intracellular)
   Genes: Thal_1468 or MetaCyc_GHKY_1512_MONOMER
   KEGG R01397

43. (S)-dihydroorotate:fumarate oxidoreductase, EC 1.3.98.1
   orotate + succinate(2-) ⇌ (S)-dihydroorotate + fumarate(2-)  (intracellular)
   Genes: Thal_0099 or MetaCyc_GHKY_101_MONOMER or MetaCyc_GHKY_1564_MONOMER
   KEGG R01867

44. (S)-dihydroorotate amidohydrolase, EC 3.5.2.3
   H2O + (S)-dihydroorotate ⇌ H(+) + N-carbamoyl-L-aspartate(2-)  (intracellular)
   Genes: Thal_1122 or MetaCyc_GHKY_1159_MONOMER
   KEGG R01993

45. (S)-dihydroorotate:quinone oxidoreductase, EC 1.3.5.2
   orotate + a quinol ⇌ a quinone + (S)-dihydroorotate  (intracellular)
   Genes: Thal_0099
   KEGG R01868

46. (S)-dihydroorotate:NAD+ oxidoreductase, EC 1.3.1.14, 1.3.3.2, 1.3.99.11
   H(+) + NADH(2-) + orotate ⇌ (S)-dihydroorotate + NAD(+)  (intracellular)
   Genes: Thal_0099 or MetaCyc_GHKY_101_MONOMER or MetaCyc_GHKY_1564_MONOMER
   KEGG R01869

47. ATP:CDP phosphotransferase, EC 2.7.4.3, 2.7.4.6
   H(+) + CDP + ATP ⇌ CTP(3-) + ADP  (intracellular)
   Genes: Thal_0557 or MetaCyc_GHKY_568_MONOMER
   KEGG R00570

48. ATP:CMP phosphotransferase, EC 2.7.4.14, 2.7.4.25, 2.7.4.3
   CDP + ADP ⇌ ATP + CMP  (intracellular)
   Genes: Thal_0452 or MetaCyc_GHKY_461_MONOMER
   KEGG R00512

49. Cytidine-5'-monophosphate phosphohydrolase, EC 3.1.3.1, 3.1.3.2, 3.1.3.5
   H2O + CMP ⇌ cytidine + phosphate  (intracellular)
   Genes: Thal_1481
   KEGG R00511

50. ATP:cytidine 5'-phosphotransferase, EC 2.7.1.-, 2.7.1.48, 2.7.1.76
   H(+) + CMP + ADP ⇌ ATP + cytidine  (intracellular)
   KEGG R00513

Subsystem: Pyrimidine metabolism